Path2Models BMID000000140878: Lysine biosynthesis
Organism: Eggerthella lenta (strain ATCC 25559 / DSM 2243 / JCM 9979 / NCTC 11813 / VPI 0255)
14 reactions and 25 genes.
The model assigns no subsystems; reactions are grouped by the KEGG pathway of their KEGG reaction, so a group may be only a fragment of its pathway. Arrows are two-way because the pipeline did not curate directions.

- ATP + L-aspartate(1-) <=> 4-phosphonato-L-aspartic acid(2-) + ADP in the intracellular. ATP:L-aspartate 4-phosphotransferase (EC 2.7.2.4), encoded by Elen_2702 or MetaCyc_GHWY_2753_MONOMER.
- H(+) + 4-phosphonato-L-aspartic acid(2-) + NADPH <=> L-aspartate 4-semialdehyde + NADP(+) + phosphate in the intracellular. L-Aspartate-4-semialdehyde:NADP+ oxidoreductase (phosphorylating) (EC 1.2.1.11), encoded by Elen_2701 or MetaCyc_GHWY_2752_MONOMER.
- H(+) + NADH(2-) + L-aspartate 4-semialdehyde <=> L-homoserine zwitterion + NAD(+) in the intracellular. L-Homoserine:NAD+ oxidoreductase (EC 1.1.1.3), encoded by Elen_0280.
- H(+) + L-aspartate 4-semialdehyde + NADPH <=> L-homoserine zwitterion + NADP(+) in the intracellular. L-homoserine:NADP+ oxidoreductase (EC 1.1.1.3), encoded by Elen_0280 or MetaCyc_GHWY_289_MONOMER.
- H(+) + NADPH + (S)-2,3-dihydrodipicolinate <=> (S)-2,3,4,5-tetrahydrodipicolinate(2-) + NADP(+) in the intracellular. 2,3,4,5-Tetrahydrodipicolinate:NADP+ oxidoreductase (EC 1.3.1.26), encoded by Elen_0454 or Elen_1627.
- H2O + NADP(+) + meso-2,6-diaminopimelic acid dizwitterion <=> H(+) + NH4(+) + (S)-2-amino-6-oxopimelate + NADPH in the intracellular. meso-2,6-diaminoheptanedioate:NADP+ oxidoreductase (deaminating) (EC 1.4.1.16), encoded by Elen_0753 or MetaCyc_GHWY_768_MONOMER.
- H(+) + H2O + (S)-2,3,4,5-tetrahydrodipicolinate(2-) <=> (S)-2-amino-6-oxopimelate in the intracellular. R04336 (EC 3.5.99.-), no gene assigned.
- H(+) + NADH(2-) + (S)-2,3-dihydrodipicolinate <=> (S)-2,3,4,5-tetrahydrodipicolinate(2-) + NAD(+) in the intracellular. 2,3,4,5-Tetrahydrodipicolinate:NAD+ oxidoreductase (EC 1.3.1.26), encoded by Elen_0454 or Elen_1627.
- pyruvate + L-aspartate 4-semialdehyde <=> H(+) + H2O + (4S)-4-hydroxy-2,3,4,5-tetrahydro-(2S)-dipicolinate in the intracellular. L-aspartate-4-semialdehyde hydro-lyase [adding pyruvate and cyclizing; (2S,4S)-4-hydroxy-2,3,4,5-tetrahydrodipicolinate-forming] (EC 4.3.3.-, 4.3.3.7), encoded by Elen_1626 or Elen_2150 or MetaCyc_GHWY_1650_MONOMER or MetaCyc_GHWY_2197_MONOMER.
- H(+) + UDP-N-acetylmuramoyl-L-alanyl-D-glutamyl-6-carboxy-L-lysyl-D-alanyl-D-alanine + ADP + phosphate <=> UDP-N-acetylmuramoyl-L-alanyl-D-gamma-glutamyl-meso-2,6-diaminoheptanedioate(4-) + ATP + D-alanyl-D-alanine in the intracellular. UDP-N-acetylmuramoyl-L-alanyl-D-glutamyl-meso-2,6-diaminoheptanedioate:D-alanyl-D-alanine ligase(ADP-forming) (EC 6.3.2.10, 6.3.2.15), encoded by Elen_2099 or MetaCyc_GHWY_2142_MONOMER.
- H(+) + UDP-N-acetylmuramoyl-L-alanyl-D-gamma-glutamyl-meso-2,6-diaminoheptanedioate(4-) + ADP + phosphate <=> ATP + meso-2,6-diaminopimelic acid dizwitterion + UDP-N-acetylmuramoyl-L-alanyl-D-glutamate(4-) in the intracellular. UDP-N-acetylmuramoyl-L-alanyl-D-glutamate:(L)-meso-2,6-diaminoheptanedioate gamma-ligase (ADP-forming) (EC 6.3.2.13), encoded by Elen_2100 or MetaCyc_GHWY_2143_MONOMER.
- H(+) + meso-2,6-diaminopimelic acid dizwitterion <=> CO(2) + L-lysinium(1+) in the intracellular. meso-2,6-diaminoheptanedioate carboxy-lyase (L-lysine-forming) (EC 4.1.1.20), encoded by Elen_0279 or Elen_2183 or MetaCyc_GHWY_288_MONOMER or MetaCyc_GHWY_1952_MONOMER or MetaCyc_GHWY_2230_MONOMER.
- succinate(2-) + (2S,6S)-2,6-diaminopimelic acid dizwitterion <=> N-(3-carboxylatopropionyl)-LL-2,6-diaminopimelate(2-) + H2O in the intracellular. N-Succinyl-LL-2,6-diaminoheptanedioate amidohydrolase (EC 3.5.1.18), encoded by Elen_0135.
- H2O + but-1-ene-1,2,4-tricarboxylate <=> (2R)-homocitrate in the intracellular. 2-Hydroxybutane-1,2,4-tricarboxylate hydro-lyase (EC 4.2.1.114, 4.2.1.36, 4.2.1.79), encoded by Elen_2333.